Tetrahydrobiopterin metabolism in Klebsiella pneumoniae hvKP1
Subsystem of AGORA2 Klebsiella pneumoniae hvKP1, a genome-scale metabolic model of Klebsiella pneumoniae hvKP1, version 2.01. It holds 3 reactions and 3 genes.
Reactions are grouped by the subsystem they have in other AGORA2 strains.

1. 6, 7-Dihydropteridine Reductase (DHPR), EC 1.5.1.34
   6,7-dihydrobiopterin + H+ + NADH → NAD+ + 5,6,7,8-tetrahydrobiopterin  (cytoplasm)
   Genes: G057_RS14930
   MetaNetX MNXR97436

2. GTP Cyclohydrolase I (GTPCI), EC 3.5.4.16
   GTP + H2O → 7,8-dihydroneopterin 3-triphosphate(4-) + Formate + H+  (cytoplasm)
   Genes: 1267897.3.1564_1.peg or 1267897.3.4569_2.peg
   Rhea 17476; KEGG R00424; MetaNetX MNXR100453

3. NADPH:6, 7-Dihydropteridine Oxidoreductase Ec:1.5.1.34 (r0398)
   6,7-dihydrobiopterin + H+ + NADPH → NADP+ + 5,6,7,8-tetrahydrobiopterin  (cytoplasm)
   Genes: G057_RS14930
   MetaNetX MNXR105334